# Novobiocin biosynthesis - Aggregatibacter actinomycetemcomitans 624
KEGG pathway aact00401
Organism: Aggregatibacter actinomycetemcomitans 624 (Prokaryotes > Bacteria > other Gammaproteobacteria > Aggregatibacter)
Genes are placed on KEGG's reference pathway by orthology. The organism may not use every step.
Class: Metabolism > Biosynthesis of other secondary metabolites

## Reactions
* L-Tyrosine <=> 3-(4-Hydroxyphenyl)pyruvate. L-Tyrosine + 2-Oxoglutarate <=> 3-(4-Hydroxyphenyl)pyruvate + L-Glutamate (R00734, EC 2.6.1.9). Catalysed by histidinol-phosphate aminotransferase: ACT75_02070, ACT75_02180.
* Prephenate => 3-(4-Hydroxyphenyl)pyruvate. Prephenate + NAD+ <=> 3-(4-Hydroxyphenyl)pyruvate + CO2 + NADH + H+ (R01728, EC 1.3.1.12). Catalysed by chorismate mutase / prephenate dehydrogenase: ACT75_01195.
